Microbial metabolism in diverse environments - Bradyrhizobium brasilense 5G1B (part 1 of 3)
KEGG pathway baut01120
Organism: Bradyrhizobium brasilense 5G1B (Prokaryotes > Bacteria > Alphaproteobacteria > Bradyrhizobium)
The steps and any description are KEGG's general ones. This genome's genes are matched to them by orthology.
Class: Pathway map

[Reductive pentose phosphate cycle (Calvin cycle) (module M00165, complete in this genome)]
1. CO2 + D-Ribulose 1,5-bisphosphate <=> 3-Phospho-D-glycerate. D-Ribulose 1,5-bisphosphate + CO2 + H2O <=> 2 3-Phospho-D-glycerate (R00024, EC 4.1.1.39). Catalysed by ribulose-bisphosphate carboxylase large chain: QA635_27175; ribulose-bisphosphate carboxylase small chain: QA635_27170.
2. 3-Phospho-D-glycerate <=> 3-Phospho-D-glyceroyl phosphate. ATP + 3-Phospho-D-glycerate <=> ADP + 3-Phospho-D-glyceroyl phosphate (R01512, EC 2.7.2.3). Catalysed by phosphoglycerate kinase: QA635_37385.
3. 3-Phospho-D-glyceroyl phosphate <=> D-Glyceraldehyde 3-phosphate. D-Glyceraldehyde 3-phosphate + Orthophosphate + NAD+ <=> 3-Phospho-D-glyceroyl phosphate + NADH + H+ (R01061, EC 1.2.1.12). Catalysed by glyceraldehyde 3-phosphate dehydrogenase (phosphorylating): gap (QA635_37380).
4. D-Glyceraldehyde 3-phosphate <=> Glycerone phosphate (R01015, EC 5.3.1.1). Catalysed by triosephosphate isomerase (TIM): tpiA (QA635_21350).
5. D-Glyceraldehyde 3-phosphate + Glycerone phosphate <=> D-Fructose 1,6-bisphosphate. D-Fructose 1,6-bisphosphate <=> Glycerone phosphate + D-Glyceraldehyde 3-phosphate (R01068, EC 4.1.2.13). Catalysed by fructose 1,6-bisphosphate aldolase/phosphatase: QA635_29990; fructose-bisphosphate aldolase, class I: QA635_37395; fructose-bisphosphate aldolase, class II: fba (QA635_27180), fba (QA635_37390).
6. D-Fructose 1,6-bisphosphate <=> D-Fructose 6-phosphate. D-Fructose 1,6-bisphosphate + H2O <=> D-Fructose 6-phosphate + Orthophosphate (R00762, EC 3.1.3.11). Catalysed by fructose 1,6-bisphosphate aldolase/phosphatase: QA635_29990; fructose-1,6-bisphosphatase I: QA635_27195; fructose-1,6-bisphosphatase II / sedoheptulose-1,7-bisphosphatase: glpX (QA635_23270).
7. D-Fructose 6-phosphate + D-Glyceraldehyde 3-phosphate <=> D-Erythrose 4-phosphate + D-Xylulose 5-phosphate (R01067, EC 2.2.1.1). Catalysed by transketolase: tkt (QA635_27185), tkt (QA635_37375).
8. D-Erythrose 4-phosphate + Glycerone phosphate <=> Sedoheptulose 1,7-bisphosphate. Sedoheptulose 1,7-bisphosphate <=> Glycerone phosphate + D-Erythrose 4-phosphate (R01829, EC 4.1.2.13). Catalysed by fructose-bisphosphate aldolase, class I: QA635_37395; fructose-bisphosphate aldolase, class II: fba.
9. From the product of step 7: D-Erythrose 4-phosphate + D-Fructose 6-phosphate <=> Sedoheptulose 7-phosphate + D-Glyceraldehyde 3-phosphate. Sedoheptulose 7-phosphate + D-Glyceraldehyde 3-phosphate <=> D-Erythrose 4-phosphate + D-Fructose 6-phosphate (R08575, EC 2.2.1.2). Catalysed by transaldolase / glucose-6-phosphate isomerase: QA635_12690.
10. From the product of step 8: Sedoheptulose 1,7-bisphosphate <=> Sedoheptulose 7-phosphate. Sedoheptulose 1,7-bisphosphate + H2O <=> Sedoheptulose 7-phosphate + Orthophosphate (R01845, EC 3.1.3.11, 3.1.3.37). Catalysed by fructose-1,6-bisphosphatase II / sedoheptulose-1,7-bisphosphatase: glpX.
11. Sedoheptulose 7-phosphate + D-Glyceraldehyde 3-phosphate <=> D-Ribose 5-phosphate + D-Xylulose 5-phosphate (R01641, EC 2.2.1.1). Catalysed by transketolase: tkt.
12. D-Ribose 5-phosphate <=> D-Ribulose 5-phosphate (R01056, EC 5.3.1.6). Catalysed by ribose 5-phosphate isomerase A: rpiA (QA635_25900).
13. From the product of step 11: D-Xylulose 5-phosphate <=> D-Ribulose 5-phosphate. D-Ribulose 5-phosphate <=> D-Xylulose 5-phosphate (R01529, EC 5.1.3.1). Catalysed by ribulose-phosphate 3-epimerase: rpe (QA635_17045).
14. D-Ribulose 5-phosphate <=> D-Ribulose 1,5-bisphosphate. ATP + D-Ribulose 5-phosphate <=> ADP + D-Ribulose 1,5-bisphosphate (R01523, EC 2.7.1.19). Catalysed by phosphoribulokinase: QA635_27190.

[Pentose phosphate pathway (Pentose phosphate cycle) (module M00004, complete in this genome)]
1. beta-D-Glucose 6-phosphate <=> D-Glucono-1,5-lactone 6-phosphate. beta-D-Glucose 6-phosphate + NADP+ <=> D-Glucono-1,5-lactone 6-phosphate + NADPH + H+ (R02736, EC 1.1.1.363, 1.1.1.49). Catalysed by glucose-6-phosphate 1-dehydrogenase: zwf (QA635_07995), zwf (QA635_12680). Alternatively: beta-D-Glucose 6-phosphate + NAD+ <=> D-Glucono-1,5-lactone 6-phosphate + NADH + H+ (R10907, EC 1.1.1.363). Catalysed by glucose-6-phosphate 1-dehydrogenase: zwf.
2. D-Glucono-1,5-lactone 6-phosphate <=> 6-Phospho-D-gluconate. D-Glucono-1,5-lactone 6-phosphate + H2O <=> 6-Phospho-D-gluconate (R02035, EC 3.1.1.31). Catalysed by 6-phosphogluconolactonase: pgl (QA635_12675).
3. 6-Phospho-D-gluconate <=> D-Ribulose 5-phosphate. 6-Phospho-D-gluconate + NADP+ <=> D-Ribulose 5-phosphate + CO2 + NADPH + H+ (R01528, EC 1.1.1.44). Catalysed by 6-phosphogluconate dehydrogenase: gnd (QA635_12685). Alternatively: 6-Phospho-D-gluconate + NAD+ <=> D-Ribulose 5-phosphate + CO2 + NADH + H+ (R10221, EC 1.1.1.343). Catalysed by 6-phosphogluconate dehydrogenase: gnd.
4. D-Ribulose 5-phosphate <=> D-Xylulose 5-phosphate. Reaction R01529 (rpe), as in step 13 of module M00165.
5. From the product of step 3: D-Ribulose 5-phosphate <=> D-Ribose 5-phosphate. Reaction R01056 (rpiA), as in step 12 of module M00165.
6. D-Ribose 5-phosphate + D-Xylulose 5-phosphate <=> Sedoheptulose 7-phosphate + D-Glyceraldehyde 3-phosphate. Reaction R01641 (tkt), as in step 11 of module M00165.
7. Sedoheptulose 7-phosphate + D-Glyceraldehyde 3-phosphate <=> D-Erythrose 4-phosphate + D-Fructose 6-phosphate. Reaction R08575 (QA635_12690), as in step 9 of module M00165.
8. D-Erythrose 4-phosphate + D-Xylulose 5-phosphate <=> D-Fructose 6-phosphate + D-Glyceraldehyde 3-phosphate. Reaction R01067 (tkt), as in step 7 of module M00165.
9. D-Fructose 6-phosphate <=> alpha-D-Glucose 6-phosphate. alpha-D-Glucose 6-phosphate <=> D-Fructose 6-phosphate (R13199, EC 5.3.1.9). Catalysed by transaldolase / glucose-6-phosphate isomerase: QA635_12690.
10. alpha-D-Glucose 6-phosphate <=> beta-D-Glucose 6-phosphate (R02739, EC 5.3.1.9). Catalysed by transaldolase / glucose-6-phosphate isomerase: QA635_12690.

[Ectoine biosynthesis, aspartate => ectoine (module M00033, complete in this genome)]
1. L-Aspartate <=> 4-Phospho-L-aspartate. ATP + L-Aspartate <=> ADP + 4-Phospho-L-aspartate (R00480, EC 2.7.2.4). Catalysed by aspartate kinase: QA635_17640, QA635_40775.
2. 4-Phospho-L-aspartate <=> L-Aspartate 4-semialdehyde. L-Aspartate 4-semialdehyde + Orthophosphate + NADP+ <=> 4-Phospho-L-aspartate + NADPH + H+ (R02291, EC 1.2.1.11). Catalysed by aspartate-semialdehyde dehydrogenase: QA635_01915, QA635_22690.
3. L-Aspartate 4-semialdehyde <=> L-2,4-Diaminobutanoate. L-Glutamate + L-Aspartate 4-semialdehyde <=> 2-Oxoglutarate + L-2,4-Diaminobutanoate (R06977, EC 2.6.1.76). Catalysed by diaminobutyrate-2-oxoglutarate transaminase: ectB (QA635_05225), ectB (QA635_33605), QA635_33955; L-2,4-diaminobutyrate transaminase: QA635_33715.
4. L-2,4-Diaminobutanoate <=> N(gamma)-Acetyldiaminobutyrate. L-2,4-Diaminobutanoate + Acetyl-CoA <=> N(gamma)-Acetyldiaminobutyrate + CoA (R06978, EC 2.3.1.178). Catalysed by L-2,4-diaminobutyric acid acetyltransferase: ectA (QA635_05230).
5. N(gamma)-Acetyldiaminobutyrate <=> Ectoine. N(gamma)-Acetyldiaminobutyrate <=> H2O + Ectoine (R06979, EC 4.2.1.108). Catalysed by L-ectoine synthase: QA635_05220.

[Assimilatory sulfate reduction, sulfate => H2S (module M00176, complete in this genome)]
1. Sulfate <=> Adenylyl sulfate. ATP + Sulfate <=> Diphosphate + Adenylyl sulfate (R00529, EC 2.7.7.4). Catalysed by bifunctional enzyme CysN/CysC: cysN (QA635_31830), cysC (QA635_37925); sulfate adenylyltransferase subunit 2: cysD (QA635_31835), cysD (QA635_37920).
2. Adenylyl sulfate <=> 3'-Phosphoadenylyl sulfate. ATP + Adenylyl sulfate <=> ADP + 3'-Phosphoadenylyl sulfate (R00509, EC 2.7.1.25). Catalysed by bifunctional enzyme CysN/CysC: cysN, cysC.
3. 3'-Phosphoadenylyl sulfate <=> Sulfite. Thioredoxin + 3'-Phosphoadenylyl sulfate <=> Thioredoxin disulfide + Sulfite + Adenosine 3',5'-bisphosphate (R02021, EC 1.8.4.8). Catalysed by phosphoadenosine phosphosulfate reductase: QA635_37895.
4. Sulfite <=> Hydrogen sulfide. Hydrogen sulfide + 3 NADP+ + 3 H2O <=> Sulfite + 3 NADPH + 3 H+ (R00858, EC 1.8.1.2). Catalysed by sulfite reductase (NADPH) flavoprotein alpha-component: QA635_31340; sulfite reductase (NADPH) hemoprotein beta-component: QA635_37905.

[Catechol ortho-cleavage, catechol => 3-oxoadipate (module M00568, complete in this genome)]
1. Catechol <=> cis,cis-Muconate. Catechol + Oxygen <=> cis,cis-Muconate (R00817, EC 1.13.11.1). Catalysed by catechol 1,2-dioxygenase: QA635_26015.
2. cis,cis-Muconate <=> (S)-5-Oxo-2,5-dihydrofuran-2-acetate (R06989, EC 5.5.1.1). Catalysed by muconate cycloisomerase: QA635_26020.
3. (S)-5-Oxo-2,5-dihydrofuran-2-acetate <=> 2-Oxo-2,3-dihydrofuran-5-acetate (R06990, EC 5.3.3.4). Catalysed by muconolactone D-isomerase: catC (QA635_25995).
4. 2-Oxo-2,3-dihydrofuran-5-acetate <=> 3-Oxoadipate. 2-Oxo-2,3-dihydrofuran-5-acetate + H2O <=> 3-Oxoadipate (R02991, EC 3.1.1.24). Catalysed by 3-oxoadipate enol-lactonase: pcaD (QA635_17110), QA635_23840.

[Assimilatory nitrate reduction, nitrate => ammonia (module M00531, complete in this genome)]
1. Nitrate <=> Nitrite. Nitrite + Acceptor + H2O <=> Nitrate + Reduced acceptor (R00798, EC 1.7.99.-). Catalysed by assimilatory nitrate reductase catalytic subunit: QA635_18475; nitrate reductase (cytochrome): napA (QA635_27450); nitrate reductase (cytochrome), electron transfer subunit: QA635_27445.
2. Nitrite <=> Ammonia. Ammonia + 3 NAD+ + 2 H2O <=> Nitrite + 3 NADH + 3 H+ (R00787, EC 1.7.1.4). Catalysed by nitrite reductase [NAD(P)H] small subunit: nirD (QA635_18470); nitrite reductase [NAD(P)H] large subunit: nirB (QA635_18465). Alternatively: Ammonia + 3 NADP+ + 2 H2O <=> Nitrite + 3 NADPH + 3 H+ (R00789, EC 1.7.1.4). Catalysed by nitrite reductase [NAD(P)H] small subunit: nirD; nitrite reductase [NAD(P)H] large subunit: nirB.

[CAM (Crassulacean acid metabolism), dark (module M00168, complete in this genome)]
1. Phosphoenolpyruvate + CO2 <=> Oxaloacetate. Orthophosphate + Oxaloacetate <=> H2O + Phosphoenolpyruvate + CO2 (R00345, EC 4.1.1.31). Catalysed by phosphoenolpyruvate carboxylase: ppc (QA635_28750).
2. Oxaloacetate <=> (S)-Malate. (S)-Malate + NAD+ <=> Oxaloacetate + NADH + H+ (R00342, EC 1.1.1.37). Catalysed by malate dehydrogenase: mdh (QA635_02140).

[CAM (Crassulacean acid metabolism), light (module M00169, complete in this genome)]
1. (S)-Malate <=> Pyruvate + CO2. (S)-Malate + NADP+ <=> Pyruvate + CO2 + NADPH + H+ (R00216, EC 1.1.1.40). Catalysed by malate dehydrogenase (oxaloacetate-decarboxylating)(NADP+): QA635_24210.
2. Pyruvate <=> Phosphoenolpyruvate. ATP + Pyruvate + Orthophosphate <=> AMP + Phosphoenolpyruvate + Diphosphate (R00206, EC 2.7.9.1). Catalysed by pyruvate, orthophosphate dikinase: ppdK (QA635_12975).

[3-Hydroxypropionate bi-cycle (module M00376, partly present)]
1. Acetyl-CoA <=> Malonyl-CoA. ATP + Acetyl-CoA + HCO3- <=> ADP + Orthophosphate + Malonyl-CoA (R00742, EC 6.4.1.2). Catalysed by acetyl-CoA carboxylase, biotin carboxylase subunit: accC (QA635_23600), QA635_26405; acetyl-CoA carboxylase carboxyl transferase subunit alpha: QA635_40615; acetyl-CoA carboxylase carboxyl transferase subunit beta: accD (QA635_00435); acetyl-CoA carboxylase biotin carboxyl carrier protein: accB (QA635_23595); acetyl-CoA/propionyl-CoA/long-chain acyl-CoA carboxylase, biotin carboxylase, biotin carboxyl carrier protein: QA635_32140.
2. Malonyl-CoA <=> 3-Oxopropanoate. Reaction R00740. No gene is listed for this step.
3. 3-Oxopropanoate <=> 3-Hydroxypropanoate. Reaction R09289. No gene is listed for this step.
4. 3-Hydroxypropanoate <=> 3-Hydroxypropionyl-CoA. Reaction R09286. No gene is listed for this step.
5. 3-Hydroxypropionyl-CoA <=> Propenoyl-CoA. 3-Hydroxypropionyl-CoA <=> Propenoyl-CoA + H2O (R03045, EC 4.2.1.17). Catalysed by enoyl-CoA hydratase: QA635_28250; 3-hydroxyacyl-CoA dehydrogenase / enoyl-CoA hydratase / 3-hydroxybutyryl-CoA epimerase: QA635_10230, QA635_38565.
6. Propenoyl-CoA <=> Propanoyl-CoA. Propanoyl-CoA + NADP+ <=> Propenoyl-CoA + NADPH + H+ (R00919, EC 1.3.1.-). Catalysed by acrylyl-CoA reductase (NADPH): QA635_12995.
7. Propanoyl-CoA <=> (S)-Methylmalonyl-CoA. ATP + Propanoyl-CoA + HCO3- <=> ADP + Orthophosphate + (S)-Methylmalonyl-CoA (R01859, EC 6.4.1.3). Catalysed by propionyl-CoA carboxylase alpha subunit: QA635_19420; propionyl-CoA carboxylase beta subunit: QA635_19080; acetyl-CoA/propionyl-CoA/long-chain acyl-CoA carboxylase, biotin carboxylase, biotin carboxyl carrier protein: QA635_32140.
8. (S)-Methylmalonyl-CoA <=> (R)-Methylmalonyl-CoA. (R)-Methylmalonyl-CoA <=> (S)-Methylmalonyl-CoA (R02765, EC 5.1.99.1). Catalysed by methylmalonyl-CoA/ethylmalonyl-CoA epimerase: mce (QA635_21020).
9. (R)-Methylmalonyl-CoA <=> Succinyl-CoA (R00833, EC 5.4.99.2). Catalysed by methylmalonyl-CoA mutase: QA635_28170, scpA (QA635_28180).
10. Succinyl-CoA <=> Succinate. Reaction R00406. No gene is listed for this step.
11. Succinate <=> Fumarate. Quinone + Succinate <=> Hydroquinone + Fumarate (R02164, EC 1.3.5.1). Catalysed by succinate dehydrogenase flavoprotein subunit: sdhA (QA635_01825); succinate dehydrogenase iron-sulfur subunit: QA635_01820; succinate dehydrogenase cytochrome b subunit: sdhC (QA635_01835); succinate dehydrogenase membrane anchor subunit: sdhD (QA635_01830).
12. Fumarate <=> (S)-Malate. (S)-Malate <=> Fumarate + H2O (R01082, EC 4.2.1.2). Catalysed by fumarate hydratase, class I: QA635_16465; fumarate hydratase, class II: fumC (QA635_13770).
13. (S)-Malate <=> L-Malyl-CoA. Reaction R00406. No gene is listed for this step.
14. L-Malyl-CoA <=> Acetyl-CoA + Glyoxylate (R00473, EC 4.1.3.24). Catalysed by malyl-CoA/(S)-citramalyl-CoA lyase: QA635_20755.
15. From the product of step 6: Propanoyl-CoA <=> L-erythro-3-Methylmalyl-CoA. Propanoyl-CoA + Glyoxylate <=> L-erythro-3-Methylmalyl-CoA (R00934, EC 4.1.3.24). Catalysed by malyl-CoA/(S)-citramalyl-CoA lyase: QA635_20755.
16. L-erythro-3-Methylmalyl-CoA <=> 2-Methylfumaryl-CoA. Reaction R05076. No gene is listed for this step.
17. 2-Methylfumaryl-CoA <=> 3-Methylfumaryl-CoA. Reaction R09283. No gene is listed for this step.
18. 3-Methylfumaryl-CoA <=> (3S)-Citramalyl-CoA. 3-Methylfumaryl-CoA + H2O <=> (3S)-Citramalyl-CoA (R09282, EC 4.2.1.153). Catalysed by 3-methylfumaryl-CoA hydratase: QA635_11575.
19. (3S)-Citramalyl-CoA <=> Acetyl-CoA + Pyruvate (R00237, EC 4.1.3.25). Catalysed by malyl-CoA/(S)-citramalyl-CoA lyase: QA635_20755.

[Reductive citrate cycle (Arnon-Buchanan cycle) (module M00173, partly present)]
1. Acetyl-CoA <=> Pyruvate. 2 Reduced ferredoxin + Acetyl-CoA + CO2 + 2 H+ <=> 2 Oxidized ferredoxin + Pyruvate + CoA (R01196, EC 1.2.7.11). Catalysed by 2-oxoglutarate/2-oxoacid ferredoxin oxidoreductase subunit alpha: QA635_12730; 2-oxoglutarate/2-oxoacid ferredoxin oxidoreductase subunit beta: QA635_12725.
2. Pyruvate <=> Phosphoenolpyruvate. Reaction R00206 (ppdK), as in step 2 of module M00169.
3. Phosphoenolpyruvate <=> Oxaloacetate. Reaction R00345 (ppc), as in step 1 of module M00168.
4. Oxaloacetate <=> (S)-Malate. Reaction R00342 (mdh), as in step 2 of module M00168.
5. (S)-Malate <=> Fumarate. Reaction R01082 (QA635_16465, fumC), as in step 12 of module M00376.
6. Fumarate <=> Succinate. Reaction R02164 (sdhA, QA635_01820, sdhC, sdhD), as in step 11 of module M00376.
7. Succinate <=> Succinyl-CoA. ATP + Succinate + CoA <=> ADP + Orthophosphate + Succinyl-CoA (R00405, EC 6.2.1.5). Catalysed by succinyl-CoA synthetase alpha subunit: sucD (QA635_02155); succinyl-CoA synthetase beta subunit: sucC (QA635_02145).
8. Succinyl-CoA <=> 2-Oxoglutarate. 2 Reduced ferredoxin + Succinyl-CoA + CO2 + 2 H+ <=> 2 Oxidized ferredoxin + 2-Oxoglutarate + CoA (R01197, EC 1.2.7.11, 1.2.7.3). Catalysed by 2-oxoglutarate/2-oxoacid ferredoxin oxidoreductase subunit alpha: QA635_12730; 2-oxoglutarate/2-oxoacid ferredoxin oxidoreductase subunit beta: QA635_12725.
9. 2-Oxoglutarate <=> Isocitrate. Isocitrate + NADP+ <=> 2-Oxoglutarate + CO2 + NADPH + H+ (R00267, EC 1.1.1.42). Catalysed by isocitrate dehydrogenase: QA635_16695.
10. Isocitrate <=> cis-Aconitate. Isocitrate <=> cis-Aconitate + H2O (R01900, EC 4.2.1.3). Catalysed by aconitate hydratase A / 2-methylisocitrate dehydratase: acnA (QA635_02095).
11. cis-Aconitate <=> Citrate. Citrate <=> cis-Aconitate + H2O (R01325, EC 4.2.1.3). Catalysed by aconitate hydratase A / 2-methylisocitrate dehydratase: acnA.
12. Citrate <=> (3S)-Citryl-CoA. Reaction R01322. No gene is listed for this step.
13. (3S)-Citryl-CoA <=> Oxaloacetate + Acetyl-CoA. Reaction R00354. No gene is listed for this step.

[Ethylmalonyl pathway (module M00373, partly present)]
1. Acetyl-CoA <=> Acetoacetyl-CoA. 2 Acetyl-CoA <=> CoA + Acetoacetyl-CoA (R00238, EC 2.3.1.16, 2.3.1.9). Catalysed by acetyl-CoA C-acetyltransferase: QA635_07070, QA635_10225, QA635_11030, QA635_14505, QA635_19165, QA635_25300, QA635_25395, QA635_28850, QA635_33560, QA635_38570, QA635_39265, QA635_39595, QA635_40860.
2. Acetoacetyl-CoA <=> (R)-3-Hydroxybutanoyl-CoA. (R)-3-Hydroxybutanoyl-CoA + NADP+ <=> Acetoacetyl-CoA + NADPH + H+ (R01977, EC 1.1.1.36). Catalysed by acetoacetyl-CoA reductase: phbB (QA635_30575), phbB (QA635_40855).
3. (R)-3-Hydroxybutanoyl-CoA <=> Crotonoyl-CoA. (R)-3-Hydroxybutanoyl-CoA <=> Crotonoyl-CoA + H2O (R03027, EC 4.2.1.55). Catalysed by 3-hydroxybutyryl-CoA dehydratase: QA635_28355.
4. Crotonoyl-CoA <=> (2S)-Ethylmalonyl-CoA. (2S)-Ethylmalonyl-CoA + NADP+ <=> Crotonoyl-CoA + CO2 + NADPH + H+ (R09291, EC 1.3.1.85). Catalysed by crotonyl-CoA carboxylase/reductase: ccrA (QA635_32920).
5. (2S)-Ethylmalonyl-CoA <=> (2R)-Ethylmalonyl-CoA (R09979, EC 5.1.99.1). Catalysed by methylmalonyl-CoA/ethylmalonyl-CoA epimerase: mce.
6. (2R)-Ethylmalonyl-CoA <=> (2S)-Methylsuccinyl-CoA. Reaction R09292. No gene is listed for this step.
7. (2S)-Methylsuccinyl-CoA <=> 2-Methylfumaryl-CoA. Reaction R09293. No gene is listed for this step.
8. 2-Methylfumaryl-CoA <=> L-erythro-3-Methylmalyl-CoA. Reaction R05076. No gene is listed for this step.
9. L-erythro-3-Methylmalyl-CoA <=> Propanoyl-CoA + Glyoxylate. Reaction R00934 (QA635_20755), as in step 15 of module M00376.
10. Glyoxylate <=> L-Malyl-CoA. Reaction R00473 (QA635_20755), as in step 14 of module M00376.
11. L-Malyl-CoA <=> (S)-Malate. Reaction R10612. No gene is listed for this step.
12. From the product of step 9: Propanoyl-CoA <=> (S)-Methylmalonyl-CoA. Reaction R01859 (QA635_19420, QA635_19080, QA635_32140), as in step 7 of module M00376.
13. (S)-Methylmalonyl-CoA <=> (R)-Methylmalonyl-CoA. Reaction R02765 (mce), as in step 8 of module M00376.
14. (R)-Methylmalonyl-CoA <=> Succinyl-CoA. Reaction R00833 (QA635_28170, scpA), as in step 9 of module M00376.

[Phenylacetate degradation, phenylaxetate => acetyl-CoA/succinyl-CoA (module M00878, partly present)]
1. Phenylacetic acid <=> Phenylacetyl-CoA. ATP + Phenylacetic acid + CoA <=> AMP + Diphosphate + Phenylacetyl-CoA (R02539, EC 6.2.1.30). Catalysed by phenylacetate-CoA ligase: paaF (QA635_29025).
2. Phenylacetyl-CoA <=> 2-(1,2-Epoxy-1,2-dihydrophenyl)acetyl-CoA. Phenylacetyl-CoA + Oxygen + NADPH + H+ <=> 2-(1,2-Epoxy-1,2-dihydrophenyl)acetyl-CoA + H2O + NADP+ (R09838, EC 1.14.13.149). Catalysed by ring-1,2-phenylacetyl-CoA epoxidase subunit PaaA: paaA (QA635_29055); ring-1,2-phenylacetyl-CoA epoxidase subunit PaaB: paaB (QA635_29050); ring-1,2-phenylacetyl-CoA epoxidase subunit PaaC: paaC (QA635_29045); ring-1,2-phenylacetyl-CoA epoxidase subunit PaaD: paaJ (QA635_29040); ring-1,2-phenylacetyl-CoA epoxidase subunit PaaE: paaK (QA635_29035).
3. 2-(1,2-Epoxy-1,2-dihydrophenyl)acetyl-CoA <=> 2-Oxepin-2(3H)-ylideneacetyl-CoA (R09837, EC 5.3.3.18). Catalysed by 2-(1,2-epoxy-1,2-dihydrophenyl)acetyl-CoA isomerase: QA635_12005, QA635_28810, QA635_40350.
4. 2-Oxepin-2(3H)-ylideneacetyl-CoA <=> 3-Oxo-5,6-dehydrosuberyl-CoA semialdehyde. 2-Oxepin-2(3H)-ylideneacetyl-CoA + H2O <=> 3-Oxo-5,6-dehydrosuberyl-CoA semialdehyde (R09836, EC 3.3.2.12). Catalysed by oxepin-CoA hydrolase / 3-oxo-5,6-dehydrosuberyl-CoA semialdehyde dehydrogenase: paaZ (QA635_09545).
5. 3-Oxo-5,6-dehydrosuberyl-CoA semialdehyde <=> 3-Oxo-5,6-dehydrosuberyl-CoA. 3-Oxo-5,6-dehydrosuberyl-CoA semialdehyde + NADP+ + H2O <=> 3-Oxo-5,6-dehydrosuberyl-CoA + NADPH + H+ (R09820, EC 1.2.1.91). Catalysed by oxepin-CoA hydrolase / 3-oxo-5,6-dehydrosuberyl-CoA semialdehyde dehydrogenase: paaZ.
6. 3-Oxo-5,6-dehydrosuberyl-CoA <=> 5-Carboxy-2-pentenoyl-CoA. 3-Oxo-5,6-dehydrosuberyl-CoA + CoA <=> 5-Carboxy-2-pentenoyl-CoA + Acetyl-CoA (R09839, EC 2.3.1.223). Catalysed by 2-(1,2-epoxy-1,2-dihydrophenyl)acetyl-CoA isomerase: QA635_12005, QA635_28810, QA635_40350.
7. 5-Carboxy-2-pentenoyl-CoA <=> (3S)-3-Hydroxyadipyl-CoA. 5-Carboxy-2-pentenoyl-CoA + H2O <=> (3S)-3-Hydroxyadipyl-CoA (R06942, EC 4.2.1.17). Catalysed by enoyl-CoA hydratase: QA635_28250; 3-hydroxyacyl-CoA dehydrogenase / enoyl-CoA hydratase / 3-hydroxybutyryl-CoA epimerase: QA635_10230, QA635_38565.
8. (3S)-3-Hydroxyadipyl-CoA <=> 3-Oxoadipyl-CoA. (3S)-3-Hydroxyadipyl-CoA + NAD+ <=> 3-Oxoadipyl-CoA + NADH + H+ (R06941, EC 1.1.1.157, 1.1.1.35). Catalysed by 3-hydroxybutyryl-CoA dehydrogenase: QA635_05765, QA635_22605; 3-hydroxyacyl-CoA dehydrogenase / enoyl-CoA hydratase / 3-hydroxybutyryl-CoA epimerase: QA635_10230, QA635_38565.
9. 3-Oxoadipyl-CoA <=> Succinyl-CoA. Succinyl-CoA + Acetyl-CoA <=> CoA + 3-Oxoadipyl-CoA (R00829, EC 2.3.1.16, 2.3.1.174). Catalysed by acetyl-CoA acyltransferase: QA635_07070, QA635_11030, QA635_33560, QA635_39265, QA635_39595; 3-oxoadipyl-CoA thiolase: pcaF (QA635_41065).

[Formaldehyde assimilation, serine pathway (module M00346, partly present)]
1. Glycine <=> L-Serine. 5,10-Methylenetetrahydrofolate + Glycine + H2O <=> Tetrahydrofolate + L-Serine (R00945, EC 2.1.2.1). Catalysed by glycine hydroxymethyltransferase: glyA (QA635_20390), glyA (QA635_21280).
2. L-Serine <=> Hydroxypyruvate. L-Serine + Glyoxylate <=> Hydroxypyruvate + Glycine (R00588, EC 2.6.1.45). Catalysed by alanine-glyoxylate transaminase / serine-glyoxylate transaminase / serine-pyruvate transaminase: QA635_02555, QA635_15390, QA635_15400.
3. Hydroxypyruvate <=> D-Glycerate. D-Glycerate + NAD+ <=> Hydroxypyruvate + NADH + H+ (R01388, EC 1.1.1.26, 1.1.1.81). Catalysed by glyoxylate reductase: QA635_00315; glyoxylate/hydroxypyruvate reductase: QA635_37270.
4. D-Glycerate <=> 2-Phospho-D-glycerate. D-Glycerate + ATP <=> 2-Phospho-D-glycerate + ADP (R08572, EC 2.7.1.165). Catalysed by glycerate 2-kinase: QA635_26515, QA635_39330.
5. 2-Phospho-D-glycerate <=> Phosphoenolpyruvate. 2-Phospho-D-glycerate <=> Phosphoenolpyruvate + H2O (R00658, EC 4.2.1.11). Catalysed by enolase 1/2/3: eno (QA635_21425).
6. Phosphoenolpyruvate <=> Oxaloacetate. Reaction R00345 (ppc), as in step 1 of module M00168.
7. Oxaloacetate <=> (S)-Malate. Reaction R00342 (mdh), as in step 2 of module M00168.
8. (S)-Malate <=> L-Malyl-CoA. Reaction R01256. No gene is listed for this step.
9. L-Malyl-CoA <=> Glyoxylate. Reaction R00473 (QA635_20755), as in step 14 of module M00376.
10. Glyoxylate <=> Glycine. Reaction R00588 (QA635_02555, QA635_15390, QA635_15400), as in step 2 of module M00346.

[Semi-phosphorylative Entner-Doudoroff pathway, gluconate => glycerate-3P (module M00308, partly present)]
1. D-Gluconic acid <=> 2-Dehydro-3-deoxy-D-gluconate. Reaction R01538. No gene is listed for this step.
2. 2-Dehydro-3-deoxy-D-gluconate <=> 2-Dehydro-3-deoxy-6-phospho-D-gluconate. ATP + 2-Dehydro-3-deoxy-D-gluconate <=> ADP + 2-Dehydro-3-deoxy-6-phospho-D-gluconate (R01541, EC 2.7.1.45). Catalysed by 2-dehydro-3-deoxygluconokinase: QA635_25405.
3. 2-Dehydro-3-deoxy-6-phospho-D-gluconate <=> D-Glyceraldehyde 3-phosphate + Pyruvate (R05605, EC 4.1.2.14). Catalysed by 2-dehydro-3-deoxyphosphogluconate aldolase / (4S)-4-hydroxy-2-oxoglutarate aldolase: eda (QA635_25400).
4. D-Glyceraldehyde 3-phosphate <=> 3-Phospho-D-glyceroyl phosphate. Reaction R01061 (gap), as in step 3 of module M00165.
5. 3-Phospho-D-glyceroyl phosphate <=> 3-Phospho-D-glycerate. Reaction R01512 (QA635_37385), as in step 2 of module M00165.

[Dimethylsulfoniopropionate (DMSP) degradation, demethylation pathway, DMSP => methanethiol (module M00990, partly present)]
1. S,S-Dimethyl-beta-propiothetin <=> 3-(Methylthio)propanoate. Reaction R10333. No gene is listed for this step.
2. 3-(Methylthio)propanoate <=> 3-(Methylthio)propanoyl-CoA. ATP + 3-(Methylthio)propanoate + CoA <=> AMP + Diphosphate + 3-(Methylthio)propanoyl-CoA (R10820, EC 6.2.1.44). Catalysed by 3-(methylthio)propionyl---CoA ligase: QA635_22045, QA635_30850.
3. 3-(Methylthio)propanoyl-CoA <=> 3-(Methylthio)acryloyl-CoA. 3-(Methylthio)propanoyl-CoA + Acceptor <=> 3-(Methylthio)acryloyl-CoA + Reduced acceptor (R11130, EC 1.3.99.41). Catalysed by 3-(methylsulfanyl)propanoyl-CoA dehydrogenase: QA635_30645, QA635_38575.
4. 3-(Methylthio)acryloyl-CoA <=> Methanethiol + Acetaldehyde. 3-(Methylthio)acryloyl-CoA + 2 H2O <=> Acetaldehyde + Methanethiol + CoA + CO2 (R10936, EC 4.2.1.155). Catalysed by (methylthio)acryloyl-CoA hydratase: QA635_39400.

[Further reactions]
- 4-Hydroxybutyryl-CoA <=> Crotonoyl-CoA. 4-Hydroxybutyryl-CoA <=> Crotonoyl-CoA + H2O (R10782, EC 4.2.1.120). Catalysed by 4-hydroxybutyryl-CoA dehydratase / vinylacetyl-CoA-Delta-isomerase: QA635_11525.
- Crotonoyl-CoA <=> (S)-3-Hydroxybutanoyl-CoA. (S)-3-Hydroxybutanoyl-CoA <=> Crotonoyl-CoA + H2O (R03026, EC 4.2.1.17). Catalysed by enoyl-CoA hydratase: QA635_28250; 3-hydroxyacyl-CoA dehydrogenase / enoyl-CoA hydratase / 3-hydroxybutyryl-CoA epimerase: QA635_10230, QA635_38565.
- (S)-3-Hydroxybutanoyl-CoA <=> Acetoacetyl-CoA. (S)-3-Hydroxybutanoyl-CoA + NAD+ <=> Acetoacetyl-CoA + NADH + H+ (R01975, EC 1.1.1.35). Catalysed by 3-hydroxyacyl-CoA dehydrogenase / enoyl-CoA hydratase / 3-hydroxybutyryl-CoA epimerase: QA635_10230, QA635_38565; 3-hydroxyacyl-CoA dehydrogenase: QA635_39275.
- Catechol <=> 2-Hydroxymuconate semialdehyde. Catechol + Oxygen <=> 2-Hydroxymuconate semialdehyde (R00816, EC 1.13.11.2). Catalysed by catechol 2,3-dioxygenase: QA635_03425.
- 2-Hydroxymuconate <=> gamma-Oxalocrotonate (R03966, EC 5.3.2.6). Catalysed by 4-oxalocrotonate tautomerase: QA635_16350, QA635_19465, QA635_20720, QA635_35810.
- 4-Methylcatechol <=> 2-Hydroxy-5-methyl-cis,cis-muconic semialdehyde. 4-Methylcatechol + Oxygen <=> 2-Hydroxy-5-methyl-cis,cis-muconic semialdehyde (R05295, EC 1.13.11.2). Catalysed by catechol 2,3-dioxygenase: QA635_03425.
- 2-Hydroxy-5-methyl-cis,cis-muconate <=> 2-Oxo-5-methyl-cis-muconate (R05389, EC 5.3.2.6). Catalysed by 4-oxalocrotonate tautomerase: QA635_16350, QA635_19465, QA635_20720, QA635_35810.
- Oxaloacetate + Acetyl-CoA <=> Citrate. Citrate + CoA <=> Acetyl-CoA + H2O + Oxaloacetate (R00351, EC 2.3.3.1). Catalysed by citrate synthase: gltA (QA635_21215), QA635_40565, QA635_40570.
- Isocitrate <=> Oxalosuccinate. Isocitrate + NADP+ <=> Oxalosuccinate + NADPH + H+ (R01899, EC 1.1.1.42). Catalysed by isocitrate dehydrogenase: QA635_16695.
- Oxalosuccinate <=> 2-Oxoglutarate. Oxalosuccinate <=> 2-Oxoglutarate + CO2 (R00268, EC 1.1.1.42). Catalysed by isocitrate dehydrogenase: QA635_16695.
- 2-Oxoglutarate <=> L-Glutamate. L-Glutamate + NADP+ + H2O <=> 2-Oxoglutarate + Ammonia + NADPH + H+ (R00248, EC 1.4.1.13). Catalysed by glutamate synthase (NADPH) large chain: gltB (QA635_36980); glutamate synthase (NADPH) small chain: QA635_36985.
- 5-Oxopentanoate <=> Glutarate. 5-Oxopentanoate + NAD+ + H2O <=> Glutarate + NADH + H+ (R02401, EC 1.2.1.20). Catalysed by succinate-semialdehyde dehydrogenase / glutarate-semialdehyde dehydrogenase: QA635_00120.
- Glutaryl-CoA <=> Crotonoyl-CoA. Glutaryl-CoA + Electron-transferring flavoprotein <=> Crotonoyl-CoA + Reduced electron-transferring flavoprotein + CO2 (R02488, EC 1.3.8.6). Catalysed by glutaryl-CoA dehydrogenase: QA635_30865.
- D-Lysine <=> 6-Amino-2-oxohexanoate (R13034). Catalysed by D-lysine oxidase: QA635_23555.
- trans-Cinnamate <=> cis-3-(3-Carboxyethenyl)-3,5-cyclohexadiene-1,2-diol. trans-Cinnamate + Oxygen + NADH + H+ <=> cis-3-(3-Carboxyethenyl)-3,5-cyclohexadiene-1,2-diol + NAD+ (R06783, EC 1.14.12.19). Catalysed by 3-phenylpropionate/trans-cinnamate dioxygenase ferredoxin reductase component: QA635_29305.
- trans-3-Hydroxycinnamate <=> trans-2,3-Dihydroxycinnamate. trans-3-Hydroxycinnamate + Oxygen + NADH + H+ <=> trans-2,3-Dihydroxycinnamate + H2O + NAD+ (R06787, EC 1.14.13.127). Catalysed by 3-(3-hydroxy-phenyl)propionate hydroxylase: QA635_02675, QA635_10070.
- Benzoate <=> (1R,6S)-1,6-Dihydroxycyclohexa-2,4-diene-1-carboxylate. Benzoate + NADH + H+ + Oxygen <=> (1R,6S)-1,6-Dihydroxycyclohexa-2,4-diene-1-carboxylate + NAD+ (R05621, EC 1.14.12.10). Catalysed by benzoate/toluate 1,2-dioxygenase subunit alpha: QA635_12140; benzoate/toluate 1,2-dioxygenase subunit beta: QA635_12135.
- Toluate <=> cis-1,2-Dihydroxy-4-methylcyclohexa-3,5-diene-1-carboxylate. Toluate + Oxygen + NADH + H+ <=> cis-1,2-Dihydroxy-4-methylcyclohexa-3,5-diene-1-carboxylate + NAD+ (R05290, EC 1.14.12.-). Catalysed by benzoate/toluate 1,2-dioxygenase subunit alpha: QA635_12140; benzoate/toluate 1,2-dioxygenase subunit beta: QA635_12135.
- o-Toluate <=> 1,2-Dihydroxy-6-methylcyclohexa-3,5-dienecarboxylate. o-Toluate + Oxygen + NADH + H+ <=> 1,2-Dihydroxy-6-methylcyclohexa-3,5-dienecarboxylate + NAD+ (R05428, EC 1.14.12.-). Catalysed by benzoate/toluate 1,2-dioxygenase subunit alpha: QA635_12140; benzoate/toluate 1,2-dioxygenase subunit beta: QA635_12135.
- m-Methylbenzoate <=> 1,6-Dihydroxy-5-methylcyclohexa-2,4-dienecarboxylate. m-Methylbenzoate + NADH + Oxygen + H+ <=> 1,6-Dihydroxy-5-methylcyclohexa-2,4-dienecarboxylate + NAD+ (R05665, EC 1.14.12.-). Catalysed by benzoate/toluate 1,2-dioxygenase subunit alpha: QA635_12140; benzoate/toluate 1,2-dioxygenase subunit beta: QA635_12135.
- Acetate <=> Acetyl phosphate. ATP + Acetate <=> ADP + Acetyl phosphate (R00315, EC 2.7.2.1). Catalysed by acetate kinase: QA635_21900.
- Acetate <=> Acetyl-CoA. ATP + Acetate + CoA <=> AMP + Diphosphate + Acetyl-CoA (R00235, EC 6.2.1.1). Catalysed by acetyl-CoA synthetase: acs (QA635_01445), QA635_25230, QA635_34040, QA635_35620.
- 10-Formyltetrahydrofolate <=> 5,10-Methenyltetrahydrofolate. 5,10-Methenyltetrahydrofolate + H2O <=> 10-Formyltetrahydrofolate + H+ (R01655, EC 3.5.4.9). Catalysed by methylenetetrahydrofolate dehydrogenase (NADP+) / methenyltetrahydrofolate cyclohydrolase: folD (QA635_01585), QA635_19240.
- 5,10-Methenyltetrahydrofolate <=> 5,10-Methylenetetrahydrofolate. 5,10-Methylenetetrahydrofolate + NADP+ <=> 5,10-Methenyltetrahydrofolate + NADPH (R01220, EC 1.5.1.5). Catalysed by methylenetetrahydrofolate dehydrogenase (NADP+) / methenyltetrahydrofolate cyclohydrolase: folD, QA635_19240.
- 5,10-Methylenetetrahydrofolate <=> 5-Methyltetrahydrofolate. 5-Methyltetrahydrofolate + NAD+ <=> 5,10-Methylenetetrahydrofolate + NADH + H+ (R07168, EC 1.5.1.54). Catalysed by methylenetetrahydrofolate reductase (NADH): metF (QA635_38330).
- Naphthalene <=> cis-1,2-Dihydronaphthalene-1,2-diol. Naphthalene + Oxygen + NADH + H+ <=> cis-1,2-Dihydronaphthalene-1,2-diol + NAD+ (R02968, EC 1.14.12.12). Catalysed by naphthalene 1,2-dioxygenase ferredoxin component: QA635_12130.
- Nicotinate <=> 6-Hydroxynicotinate. Nicotinate + H2O + 2 Ferricytochrome <=> 6-Hydroxynicotinate + 2 Ferrocytochrome + 2 H+ (R09473, EC 1.17.2.1). Catalysed by nicotinate dehydrogenase subunit A: QA635_03040, QA635_29745; nicotinate dehydrogenase subunit B: QA635_03045, QA635_29750.
- Maleic acid <=> Fumarate (R01087, EC 5.2.1.1). Catalysed by maleate isomerase: QA635_19650.
- (2R)-3-Sulfolactate <=> 3-Sulfopyruvate. (2R)-3-Sulfolactate + NAD+ <=> 3-Sulfopyruvate + NADH + H+ (R07136, EC 1.1.1.37). Catalysed by malate dehydrogenase: mdh.
- 2-Hydroxy-5-carboxymethylmuconate semialdehyde <=> 5-Carboxymethyl-2-hydroxymuconate. 2-Hydroxy-5-carboxymethylmuconate semialdehyde + NAD+ + H2O <=> 5-Carboxymethyl-2-hydroxymuconate + NADH + H+ (R04418, EC 1.2.1.60). Catalysed by 5-carboxymethyl-2-hydroxymuconic-semialdehyde dehydrogenase: hpaE (QA635_28660).
- 5-Carboxymethyl-2-hydroxymuconate <=> 5-Carboxy-2-oxohept-3-enedioate (R04379, EC 5.3.3.10). Catalysed by 5-carboxymethyl-2-hydroxymuconate isomerase: QA635_28655.
